AGORA2 Escherichia coli DEC14C: Glyoxylate and dicarboxylate metabolism
Organism: Escherichia coli DEC14C
21 reactions and 41 genes.

1. 2-Hydroxy-3-oxoadipate glyoxylate-lyase (carboxylating)
   2-Hydroxy-3-oxoadipate + Carbon dioxide <=> 2-Oxoglutarate + glyoxylate + proton  (cytosol)
   Genes: BD97_RS11135

2. glyoxalate carboligase, EC 4.1.1.47
   2 glyoxylate + proton => 2-Hydroxy-3-oxopropanoate + Carbon dioxide  (cytosol)
   Genes: BD97_RS20240 or WP_001433183.1
   MetaNetX MNXR2736

3. hydroxypyruvate isomerase, EC 5.3.1.22
   3-hydroxypyruvate <=> 2-Hydroxy-3-oxopropanoate  (cytosol)
   Genes: BD97_RS09000
   MetaNetX MNXR3014

4. tartronate semialdehyde reductase irreversible
   2-Hydroxy-3-oxopropanoate + proton + Nicotinamide adenine dinucleotide - reduced => D-glycerate + Nicotinamide adenine dinucleotide  (cytosol)
   Genes: (WP_001303675.1 or WP_000765839.1 or BD97_RS06790 or BD97_RS20235) or (BD97_RS20235 or WP_000765839.1 or BD97_RS06790 or WP_001303675.1)

5. Glycerate Kinase, EC 2.7.1.165, 2.7.1.31
   ATP + D-glycerate => D-Glycerate 2-phosphate + ADP + proton  (cytosol)
   Genes: WP_000789751.1 or BD97_RS14535 or BD97_RS10440
   KEGG R08572; MetaNetX MNXR100329

6. tartronate semialdehyde reductase, NADP, EC 1.1.1.60
   2-Hydroxy-3-oxopropanoate + proton + Nicotinamide adenine dinucleotide phosphate - reduced <=> D-glycerate + Nicotinamide adenine dinucleotide phosphate  (cytosol)
   Genes: (BD97_RS20235 or WP_000765839.1 or BD97_RS06790 or WP_001303675.1) or (WP_001303675.1 or BD97_RS06790 or WP_000765839.1 or BD97_RS20235)
   MetaNetX MNXR6034

7. Glyoxylate Oxidase
   glyoxylate + Water + Nicotinamide adenine dinucleotide => 2 proton + Nicotinamide adenine dinucleotide - reduced + oxalate(2-)  (cytosol)
   Genes: WP_001075690.1 or WP_000183978.1 or WP_000153502.1 or WP_000115957.1
   MetaNetX MNXR100304

8. Glyoxylate synthase, reversible, EC 2.3.3.9
   Coenzyme A + proton + L-malate <=> Acetyl-CoA + glyoxylate + Water  (cytosol)
   Genes: 868203.3.3530_45.peg or 868203.3.4728_44.peg
   MetaNetX MNXR3388

9. Formate Dehydrogenase, EC 1.2.1.2
   Formate + Nicotinamide adenine dinucleotide => Carbon dioxide + Nicotinamide adenine dinucleotide - reduced  (cytosol)
   Genes: BD97_RS15435 or (BD97_RS15450 or BD97_RS15445) or BD97_RS15440 or BD97_RS15310 or (BD97_RS02800 or BD97_RS02805) or BD97_RS02815 or BD97_RS02810 or BD97_RS02795
   Rhea 15988; KEGG R00519; MetaNetX MNXR99475

10. Formamide hydro-lyase
   Formamide <=> hydrogen cyanide + Water  (cytosol)
   Genes: WP_001199390.1

11. Glycolaldehyde dehydrogenase, EC 1.2.1.21
   glycolaldehyde + Water + Nicotinamide adenine dinucleotide <=> glycolate + 2 proton + Nicotinamide adenine dinucleotide - reduced  (cytosol)
   Genes: BD97_RS15710
   MetaNetX MNXR2565

12. Glycolate oxidase, EC 1.1.3.15
   glycolate + O2 => glyoxylate + Hydrogen peroxide  (cytosol)
   Genes: WP_000026117.1 or (unknown gene and BD97_RS07470)
   Rhea 25314; KEGG R00475; MetaNetX MNXR100338

13. Glycolate oxidase, EC 1.1.3.15
   glycolate + Ubiquinone-8 => glyoxylate + Ubiquinol-8  (cytosol)
   Genes: BD97_RS07480 and BD97_RS07470 and BD97_RS07475
   MetaNetX MNXR55600

14. Glycolate oxidase, EC 1.1.3.15
   glycolate + Menaquinone 8 => glyoxylate + Menaquinol 8  (cytosol)
   Genes: BD97_RS07475 and BD97_RS07470 and BD97_RS07480
   MetaNetX MNXR69173

15. Glycolate oxidase, EC 1.1.3.15
   2-Demethylmenaquinone 8 + glycolate => 2-Demethylmenaquinol 8 + glyoxylate  (cytosol)
   Genes: BD97_RS07480 and BD97_RS07475 and BD97_RS07470
   MetaNetX MNXR69174

16. lacaldehyde reductase (S-propane-1,2-diol forming), EC 1.1.1.77
   proton + (S)-lactaldehyde + Nicotinamide adenine dinucleotide - reduced <=> (S)-propane-1,2-diol + Nicotinamide adenine dinucleotide  (cytosol)
   Genes: (BD97_RS08715 or WP_000013588.1) or (WP_000013588.1 or BD97_RS08715)
   Rhea 15936; KEGG R02258; MetaNetX MNXR95714

17. Phosphoglycolate Phosphatase, EC 3.1.3.18
   2-phosphonatoglycolate(3-) + Water => glycolate + hydrogenphosphate  (cytosol)
   Genes: BD97_RS05630 or WP_001031729.1
   MetaNetX MNXR4193

18. (R,R)-tartrate carboxy-lyase (D-glycerate-forming), irreversible
   proton + L-tartrate => Carbon dioxide + D-glycerate  (cytosol)
   Genes: BD97_RS13540 and BD97_RS13540

19. L(+)-tartrate dehydratase, EC 4.2.1.32
   L-tartrate => Water + Oxaloacetate  (cytosol)
   Genes: BD97_RS07085 or BD97_RS07090
   MetaNetX MNXR8544

20. tartrate dehydrogenase, EC 1.1.1.93
   Nicotinamide adenine dinucleotide + L-tartrate <=> proton + Nicotinamide adenine dinucleotide - reduced + Oxaloglycolate  (cytosol)
   Genes: (BD97_RS13540 and BD97_RS13540) or (WP_000978509.1 or BD97_RS13540)
   MetaNetX MNXR93883

21. meso-Tartaric acid:NAD+ oxidoreductase, EC 1.1.1.93
   Nicotinamide adenine dinucleotide + meso-Tartrate <=> proton + Nicotinamide adenine dinucleotide - reduced + Oxaloglycolate  (cytosol)
   Genes: (BD97_RS13540 and BD97_RS13540) or (BD97_RS13540 or WP_000978509.1)
   MetaNetX MNXR7120